Fructose and mannose metabolism in Bacillus cereus BAG1X2 3
Subsystem of AGORA2 Bacillus cereus BAG1X2 3, a genome-scale metabolic model of Bacillus cereus BAG1X2 3, version 2.01. It holds 18 reactions and 37 genes.

1. Allulose 6-phosphate epimerase (ALLULPE), EC 5.1.3, 5.1.3.-
   Allulose 6-phosphate <-> D-Fructose 6-phosphate  (cytosol)
   Genes: ICM_RS26655

2. ADP:D-fructose-6-phosphate 1-phosphotransferase (ADP1P)
   ADP + D-Fructose 6-phosphate <-> AMP + D-Fructose 1,6-bisphosphate + proton  (cytosol)
   Genes: ICM_RS29580 or WP_016083522.1

3. ITP:D-fructose-6-phosphate 1-phosphotransferase (ITPF6PT)
   D-Fructose 6-phosphate + ITP(3-) <-> D-Fructose 1,6-bisphosphate + proton + IDP(3-)  (cytosol)
   Genes: ICM_RS00050 or ICM_RS00055 or WP_016079531.1

4. Mannose-6-Phosphate Isomerase (MAN6PI), EC 5.3.1.8
   D-Mannose 6-phosphate <-> D-Fructose 6-phosphate  (cytosol)
   Genes: ICM_RS25570 or ICM_RS07530 or ICM_RS11750 or ICM_RS12850

5. UTP:D-Fructose-6-Phosphate 1-Phosphotransferase (r0191)
   D-Fructose 6-phosphate + UTP -> D-Fructose 1,6-bisphosphate + proton + UDP  (cytosol)
   Genes: ICM_RS00050 or WP_016079531.1 or ICM_RS00055

6. ATP:erythritol 4-phosphotransferase (ETLPT)
   ATP + Erythritol <-> ADP + D-Erythritol 4-phosphate  (cytosol)
   Genes: ICM_RS02140 or WP_016082604.1

7. D-Fructose 1-Phosphate D-Glyceraldehyde-3-Phosphate-Lyase (FBA2), EC 4.1.2.13
   D-Fructose 1-phosphate <-> Dihydroxyacetone phosphate + D-Glyceraldehyde  (cytosol)
   Genes: ICM_RS23435

8. Triokinase (TRIOK), EC 2.7.1.28
   ATP + D-Glyceraldehyde -> ADP + Glyceraldehyde 3-phosphate + proton  (cytosol)
   Genes: ICM_RS27975 or ICM_RS10210 or ICM_RS27175 or ICM_RS01060 or WP_016084013.1 or ICM_RS08195 or ICM_RS03815

9. Fructose-2, 6-Bisphosphate 2-Phosphatase (FBP26), EC 3.1.3.46
   beta-D-fructofuranose 2,6-bisphosphate(4-) + Water -> D-Fructose 6-phosphate + hydrogenphosphate  (cytosol)
   Genes: ICM_RS12345 or ICM_RS17330

10. Fucokinase (FK), EC 2.7.1.52
   ATP + L-fucose -> ADP + L-Fucose 1-phosphate + proton  (cytosol)
   Genes: ICM_RS15290 or WP_016080599.1

11. L-fucose:NAD+ 1-oxidoreductase (LFOR)
   L-fucose + Nicotinamide adenine dinucleotide <-> L-Fucono-1,5-lactone + proton + Nicotinamide adenine dinucleotide - reduced  (cytosol)
   Genes: WP_016080844.1 or WP_016079933.1 or WP_016083023.1 or WP_016080377.1 or WP_016081254.1

12. mannose-1-phosphate guanylyltransferase (MAN1PT), EC 2.7.7.13
   GTP + proton + D-Mannose 1-phosphate -> GDP-alpha-D-mannose(2-) + Diphosphate  (cytosol)
   Genes: ICM_RS18165 or ICM_RS18165

13. Phosphomannomutase (PMANM), EC 5.4.2.8
   D-Mannose 1-phosphate <-> D-Mannose 6-phosphate  (cytosol)
   Genes: ICM_RS18165

14. D-Sorbitol Dehydrogenase (D-Fructose Producing) (SBTD_D2), EC 1.1.1.14, 1.1.1.15
   Nicotinamide adenine dinucleotide + D-glucitol -> D-Fructose + proton + Nicotinamide adenine dinucleotide - reduced  (cytosol)
   Genes: ICM_RS30395

15. Hexokinase (D-Fructose:ATP) (HEX7), EC 2.7.1.1, 2.7.1.4
   ATP + D-Fructose -> ADP + D-Fructose 6-phosphate + proton  (cytosol)

16. xylose isomerase (XYLI2), EC 5.3.1.5
   D-glucose <-> D-Fructose  (cytosol)
   Genes: ICM_RS21360 or WP_016079893.1

17. salicylaldehyde:NAD+ oxidoreductase (SCALDOR)
   Water + Nicotinamide adenine dinucleotide + Salicylaldehyde <-> 2 proton + Nicotinamide adenine dinucleotide - reduced + Salicylic acid, o-Hydroxybenzoic acid  (cytosol)
   Genes: ICM_RS15720 or WP_016081670.1 or WP_016080543.1 or ICM_RS08795

18. UTP:D-Tagatose 6-phosphate 1-phosphotransferase (r0612)
   D-Tagatose 6-phosphate + UTP <-> proton + D-Tagatose 1,6-biphosphate + UDP  (cytosol)
   Genes: ICM_RS00050 or WP_016079531.1 or ICM_RS00055

Genes: ICM_RS29580, WP_016083522.1, ICM_RS26655, ICM_RS02140, WP_016082604.1, ICM_RS23435, ICM_RS12345, ICM_RS17330, ICM_RS15290, WP_016080599.1, ICM_RS00050, ICM_RS00055, WP_016079531.1, WP_016080844.1, WP_016079933.1, WP_016083023.1, WP_016080377.1, WP_016081254.1, ICM_RS18165, ICM_RS25570, ICM_RS07530, ICM_RS11750, ICM_RS12850, ICM_RS30395, ICM_RS15720, WP_016081670.1, WP_016080543.1, ICM_RS08795, ICM_RS27975, ICM_RS10210, ICM_RS27175, ICM_RS01060, WP_016084013.1, ICM_RS08195, ICM_RS03815, ICM_RS21360, WP_016079893.1